Cardiolipin Biosynthesis CL(8:0/12:0/i-18:0/20:0) (SMP0668517)

Organism: Rattus norvegicus
Category: Metabolite Pathway / Metabolic
Propagated by homology from SMP0227459

Description
Cardiolipin (CL) is an important component of the inner mitochondrial membrane where it constitutes about 20% of the total lipid composition. It is essential for the optimal function of numerous enzymes that are involved in mitochondrial energy metabolism (Wikipedia). Cardiolipin biosynthesis occurs mainly in the mitochondria, but there also exists an alternative synthesis route for CDP-diacylglycerol that takes place in the endoplasmic reticulum. This second route may supplement this pathway. All membrane-localized enzymes are coloured dark green in the image. First, dihydroxyacetone phosphate (or glycerone phosphate) from glycolysis is used by the cytosolic enzyme glycerol-3-phosphate dehydrogenase [NAD(+)] to synthesize sn-glycerol 3-phosphate. Second, the mitochondrial outer membrane enzyme glycerol-3-phosphate acyltransferase esterifies an acyl-group to the sn-1 position of sn-glycerol 3-phosphate to form 1-acyl-sn-glycerol 3-phosphate (lysophosphatidic acid or LPA). Third, the enzyme 1-acyl-sn-glycerol-3-phosphate acyltransferase converts LPA into phosphatidic acid (PA or 1,2-diacyl-sn-glycerol 3-phosphate) by esterifying an acyl-group to the sn-2 position of the glycerol backbone. PA is then transferred to the inner mitochondrial membrane to continue cardiolipin synthesis. Fourth, magnesium-dependent phosphatidate cytidylyltransferase catalyzes the conversion of PA into CDP-diacylglycerol. Fifth, CDP-diacylglycerol--glycerol-3-phosphate 3-phosphatidyltransferase synthesizes phosphatidylglycerophosphate (PGP). Sixth, phosphatidylglycerophosphatase and protein-tyrosine phosphatase dephosphorylates PGP to form phosphatidylglycerol (PG). Last, cardiolipin synthase catalyzes the synthesis of cardiolipin by transferring a phosphatidyl group from a second CDP-diacylglycerol to PG. It requires a divalent metal cation cofactor.

References
PMID 15057822, PMID 22673903, PMID 15489334, PMID 15632090